AGORA 1.03 Brevundimonas bacteroides DSM 4726: Transport, extracellular
Organism: Brevundimonas bacteroides DSM 4726
141 reactions and 36 genes.

1. 1,2 diacylglycerol transport (extracellular to cytoplasm, n-C18:0)
   1,2-Diacyl-sn-glycerol (dioctadecanoyl, n-C18:0) [extracellular space] → 1,2-Diacyl-sn-glycerol (dioctadecanoyl, n-C18:0) [cytosol]

2. 2-Demethylmenaquinone 8 uptake via ABC transporter
   2-Demethylmenaquinone 8 [extracellular space] + ATP [cytosol] + H2O [cytosol] → 2-Demethylmenaquinone 8 [cytosol] + ADP [cytosol] + H+ [cytosol] + phosphate [cytosol]

3. 2-Hydroxyphenylacetate transport in via proton symport reversible
   2-Hydroxyphenylacetate [extracellular space] + H+ [extracellular space] ⇌ 2-Hydroxyphenylacetate [cytosol] + H+ [cytosol]

4. 2-Oxobutanoate transport via proton symport, reversible
   2-Oxobutanoate [extracellular space] + H+ [extracellular space] ⇌ 2-Oxobutanoate [cytosol] + H+ [cytosol]

5. L-Dopa transport in via proton symport
   L-dopa [extracellular space] + H+ [extracellular space] → L-dopa [cytosol] + H+ [cytosol]

6. 3-Methyl-2-oxopentanoate transport via proton symport reversible
   3-methyl-2-oxopentanoate [extracellular space] + H+ [extracellular space] ⇌ 3-methyl-2-oxopentanoate [cytosol] + H+ [cytosol]

7. 4-aminobenzoic acid transport via proton symport
   4-Aminobenzoate [extracellular space] + H+ [extracellular space] → 4-Aminobenzoate [cytosol] + H+ [cytosol]

8. L-Dopa transport in via proton symport
   5-hydroxy-L-tryptophan [extracellular space] + H+ [extracellular space] → 5-hydroxy-L-tryptophan [cytosol] + H+ [cytosol]

9. Acetate Reversible Transport via Proton Symport
   acetate [extracellular space] + H+ [extracellular space] ⇌ acetate [cytosol] + H+ [cytosol]

10. Adenosine Transport Cnt3
   Adenosine [extracellular space] + H+ [extracellular space] ⇌ Adenosine [cytosol] + H+ [cytosol]
   Genes: g.240103.CDS.3017

11. Adenosylcobalamin transport via ABC system
   Adenosylcobalamin [extracellular space] + ATP [cytosol] + H2O [cytosol] → Adenosylcobalamin [cytosol] + ADP [cytosol] + H+ [cytosol] + phosphate [cytosol]
   Genes: g.240103.CDS.2279 and g.240103.CDS.2505 and g.240103.CDS.2398

12. 2-oxoglutarate reversible transport via symport
   2-Oxoglutarate [extracellular space] + H+ [extracellular space] ⇌ 2-Oxoglutarate [cytosol] + H+ [cytosol]
   Genes: g.240103.CDS.48

13. L-alanyl-L-aspartate transport via ABC system
   L-alanyl-L-aspartate [extracellular space] + ATP [cytosol] + H2O [cytosol] → ADP [cytosol] + L-alanyl-L-aspartate [cytosol] + H+ [cytosol] + phosphate [cytosol]
   Genes: g.240103.CDS.3090

14. L-alanyl-L-glutamine transport via ABC system
   L-alanyl-L-glutamine [extracellular space] + ATP [cytosol] + H2O [cytosol] → ADP [cytosol] + L-alanyl-L-glutamine [cytosol] + H+ [cytosol] + phosphate [cytosol]
   Genes: g.240103.CDS.3090

15. L-alanyl-L-glutamate transport via ABC system
   L-alanyl-L-glutamate [extracellular space] + ATP [cytosol] + H2O [cytosol] → ADP [cytosol] + L-alanyl-L-glutamate [cytosol] + H+ [cytosol] + phosphate [cytosol]
   Genes: g.240103.CDS.3090

16. L-alanylglycine transport via ABC system
   L-alanylglycine [extracellular space] + ATP [cytosol] + H2O [cytosol] → ADP [cytosol] + L-alanylglycine [cytosol] + H+ [cytosol] + phosphate [cytosol]
   Genes: g.240103.CDS.3090

17. L-alanyl-L-histidine transport via ABC system
   L-alanyl-L-histidine [extracellular space] + ATP [cytosol] + H2O [cytosol] → ADP [cytosol] + L-alanyl-L-histidine [cytosol] + H+ [cytosol] + phosphate [cytosol]
   Genes: g.240103.CDS.3090

18. L-alanyl-L-leucine transport via ABC system
   L-alanyl-L-leucine [extracellular space] + ATP [cytosol] + H2O [cytosol] → ADP [cytosol] + L-alanyl-L-leucine [cytosol] + H+ [cytosol] + phosphate [cytosol]
   Genes: g.240103.CDS.3090

19. L-alanyl-L-threonine transport via ABC system
   L-alanyl-L-threonine [extracellular space] + ATP [cytosol] + H2O [cytosol] → ADP [cytosol] + L-alanyl-L-threonine [cytosol] + H+ [cytosol] + phosphate [cytosol]
   Genes: g.240103.CDS.3090

20. L-Alanine Reversible Transport via Proton Symport
   L-alanine [extracellular space] + H+ [extracellular space] ⇌ L-alanine [cytosol] + H+ [cytosol]

21. AMP transport in via proton symport, irreversible
   AMP [extracellular space] + H+ [extracellular space] → AMP [cytosol] + H+ [cytosol]

22. L-arabinose transport via ABC system, EC 3.6.3.17
   L-arabinose [extracellular space] + ATP [cytosol] + H2O [cytosol] → ADP [cytosol] + L-arabinose [cytosol] + H+ [cytosol] + phosphate [cytosol]

23. L arginine transport in via proton symport
   L-argininium(1+) [extracellular space] + H+ [extracellular space] → L-argininium(1+) [cytosol] + H+ [cytosol]

24. Y+Lat2 Utilized Transport
   L-argininium(1+) [extracellular space] + Ornithine [cytosol] ⇌ L-argininium(1+) [cytosol] + Ornithine [extracellular space]
   Genes: g.240103.CDS.2489 or g.240103.CDS.1399

25. L-asparagine reversible transport via proton symport
   L-asparagine [extracellular space] + H+ [extracellular space] ⇌ L-asparagine [cytosol] + H+ [cytosol]

26. Butyrate transport via proton symport
   butyrate [extracellular space] + H+ [extracellular space] → butyrate [cytosol] + H+ [cytosol]

27. Calcium transport via proton antiport, irreversible
   calcium(2+) [extracellular space] + H+ [cytosol] → calcium(2+) [cytosol] + H+ [extracellular space]
   Genes: unknown gene

28. Cob(1)alamin transport via ABC system, EC 3.6.3.33
   ATP [cytosol] + Cob(I)alamin [extracellular space] + H2O [cytosol] → ADP [cytosol] + Cob(I)alamin [cytosol] + H+ [cytosol] + phosphate [cytosol]
   Genes: g.240103.CDS.2279 and g.240103.CDS.2505 and g.240103.CDS.2398 and g.240103.CDS.2035

29. Cob(II)alamin transport via ABC system
   ATP [cytosol] + Cob(II)alamin [extracellular space] + H2O [cytosol] → ADP [cytosol] + Cob(II)alamin [cytosol] + H+ [cytosol] + phosphate [cytosol]
   Genes: g.240103.CDS.2279 and g.240103.CDS.2505 and g.240103.CDS.2398

30. cadmium transport out via antiport, reversible
   Cadmium [cytosol] + H+ [extracellular space] + potassium [extracellular space] ⇌ Cadmium [extracellular space] + H+ [cytosol] + potassium [cytosol]
   Genes: g.240103.CDS.1801 or g.240103.CDS.2604

31. Zinc transport out via antiport
   H+ [extracellular space] + potassium [extracellular space] + Zinc [cytosol] ⇌ H+ [cytosol] + potassium [cytosol] + Zinc [extracellular space]
   Genes: g.240103.CDS.1801 or g.240103.CDS.2604

32. L-cysteinylglycine transport via ABC system
   ATP [cytosol] + L-cysteinylglycine [extracellular space] + H2O [cytosol] → ADP [cytosol] + L-cysteinylglycine [cytosol] + H+ [cytosol] + phosphate [cytosol]
   Genes: g.240103.CDS.3090

33. CO2 Transporter via Diffusion
   CO2 [extracellular space] ⇌ CO2 [cytosol]
   Genes: unknown gene

34. cytosine transport inout via proton symporter
   cytosine [extracellular space] + H+ [extracellular space] ⇌ cytosine [cytosol] + H+ [cytosol]

35. L-cysteine reversible transport via proton symport
   L-cysteine [extracellular space] + H+ [extracellular space] ⇌ L-cysteine [cytosol] + H+ [cytosol]

36. Cytidine Transport in via Proton Symport, Reversible
   Cytidine [extracellular space] + H+ [extracellular space] ⇌ Cytidine [cytosol] + H+ [cytosol]
   Genes: g.240103.CDS.3017

37. Copper transport via ABC system, EC 3.6.3.4
   ATP [cytosol] + Cu2+ [extracellular space] + H2O [cytosol] → ADP [cytosol] + Cu2+ [cytosol] + H+ [cytosol] + phosphate [cytosol]
   Genes: unknown gene

38. diacetyl transport out via proton antiport
   Diacetyl [cytosol] + H+ [extracellular space] → Diacetyl [extracellular space] + H+ [cytosol]

39. deoxyadenosine transport in via proton symport reversible
   2-deoxyadenosine [extracellular space] + H+ [extracellular space] ⇌ 2-deoxyadenosine [cytosol] + H+ [cytosol]
   Genes: unknown gene and g.240103.CDS.3017

40. M-diaminopimelic acid ABC transport
   meso-2,6-Diaminoheptanedioate [extracellular space] + ATP [cytosol] + H2O [cytosol] → meso-2,6-Diaminoheptanedioate [cytosol] + ADP [cytosol] + H+ [cytosol] + phosphate [cytosol]
   Genes: unknown gene

41. deoxycytidine transport in via proton symport reversible
   Deoxycytidine [extracellular space] + H+ [extracellular space] ⇌ Deoxycytidine [cytosol] + H+ [cytosol]
   Genes: g.240103.CDS.3017

42. deoxyguanosine transport in via proton symport
   Deoxyguanosine [extracellular space] + H+ [extracellular space] → Deoxyguanosine [cytosol] + H+ [cytosol]
   Genes: g.240103.CDS.3017

43. deoxyinosine transport in via proton symport
   Deoxyinosine [extracellular space] + H+ [extracellular space] → Deoxyinosine [cytosol] + H+ [cytosol]
   Genes: g.240103.CDS.3017

44. Dopamine transport out via proton symport
   dopaminium(1+) [cytosol] + H+ [cytosol] → dopaminium(1+) [extracellular space] + H+ [extracellular space]

45. deoxyuridine transport in via proton symport
   Deoxyuridine [extracellular space] + H+ [extracellular space] → Deoxyuridine [cytosol] + H+ [cytosol]
   Genes: g.240103.CDS.3017

46. iron (II) transport via ABC system
   ATP [cytosol] + Fe2+ [extracellular space] + H2O [cytosol] → ADP [cytosol] + Fe2+ [cytosol] + H+ [cytosol] + phosphate [cytosol]
   Genes: g.240103.CDS.938

47. Fe2 NAD oxidoreductase
   2 Fe2+ + H+ + NAD+ ⇌ 2 Fe3+ + NADH  (cytosol)
   Genes: g.240103.CDS.2036

48. iron (III) transport via ABC system, EC 3.6.3.30
   ATP [cytosol] + Fe3+ [extracellular space] + H2O [cytosol] → ADP [cytosol] + Fe3+ [cytosol] + H+ [cytosol] + phosphate [cytosol]
   Genes: unknown gene

49. formate transport via diffusion
   Formate [extracellular space] ⇌ Formate [cytosol]

50. galacturonate transport in via proton symport
   D-Galacturonate [cytosol] + H+ [cytosol] ⇌ D-Galacturonate [extracellular space] + H+ [extracellular space]
   Genes: g.240103.CDS.46

51. D-galactose transport via ABC system, EC 3.6.3.17
   ATP [cytosol] + D-Galactose [extracellular space] + H2O [cytosol] → ADP [cytosol] + D-Galactose [cytosol] + H+ [cytosol] + phosphate [cytosol]

52. Glycoaldehydye reversible transport
   glycolaldehyde [extracellular space] ⇌ glycolaldehyde [cytosol]

53. glucuronate transport in via proton symport
   D-glucuronate [extracellular space] + H+ [extracellular space] ⇌ D-glucuronate [cytosol] + H+ [cytosol]
   Genes: g.240103.CDS.46

54. D-glucose transport via ABC system, EC 3.6.3.17
   ATP [cytosol] + D-glucose [extracellular space] + H2O [cytosol] → ADP [cytosol] + D-glucose [cytosol] + H+ [cytosol] + phosphate [cytosol]

55. L-glutamine reversible transport via proton symport
   L-glutamine [extracellular space] + H+ [extracellular space] ⇌ L-glutamine [cytosol] + H+ [cytosol]

56. L-glutamate transport via ABC system, EC 3.6.3.21
   ATP [cytosol] + L-glutamate(1-) [extracellular space] + H2O [cytosol] → ADP [cytosol] + L-glutamate(1-) [cytosol] + H+ [cytosol] + phosphate [cytosol]
   Genes: unknown gene and g.240103.CDS.628 and unknown gene and g.240103.CDS.1429

57. L-glutamate transport via proton symport, reversible
   L-glutamate(1-) [extracellular space] + H+ [extracellular space] ⇌ L-glutamate(1-) [cytosol] + H+ [cytosol]
   Genes: g.240103.CDS.674 or g.240103.CDS.587

58. Glycyl-L-asparagine transport via ABC system
   ATP [cytosol] + Glycyl-L-asparagine [extracellular space] + H2O [cytosol] → ADP [cytosol] + Glycyl-L-asparagine [cytosol] + H+ [cytosol] + phosphate [cytosol]
   Genes: g.240103.CDS.3090

59. Glycyl-L-aspartate transport via ABC system
   ATP [cytosol] + Glycyl-L-aspartate [extracellular space] + H2O [cytosol] → ADP [cytosol] + Glycyl-L-aspartate [cytosol] + H+ [cytosol] + phosphate [cytosol]
   Genes: g.240103.CDS.3090

60. glycolate transport via proton symport, reversible
   glycolate [extracellular space] + H+ [extracellular space] ⇌ glycolate [cytosol] + H+ [cytosol]

61. Gly-Cys ABC transporter
   ATP [cytosol] + Gly-Cys [extracellular space] + H2O [cytosol] → ADP [cytosol] + Gly-Cys [cytosol] + H+ [cytosol] + phosphate [cytosol]
   Genes: g.240103.CDS.3090

62. Glycerol Transport via Channel
   Glycerol [cytosol] ⇌ Glycerol [extracellular space]

63. Glycyl-L-glutamine transport via ABC system
   ATP [cytosol] + Glycyl-L-glutamine [extracellular space] + H2O [cytosol] → ADP [cytosol] + Glycyl-L-glutamine [cytosol] + H+ [cytosol] + phosphate [cytosol]
   Genes: g.240103.CDS.3090

64. Glycyl-L-glutamate transport via ABC system
   ATP [cytosol] + Glycyl-L-glutamate [extracellular space] + H2O [cytosol] → ADP [cytosol] + Glycyl-L-glutamate [cytosol] + H+ [cytosol] + phosphate [cytosol]
   Genes: g.240103.CDS.3090

65. Transport of Glycylleucine by the Apical Pept1 Amino Acid Transporters
   Glycylleucine [extracellular space] + H+ [extracellular space] → Glycylleucine [cytosol] + H+ [cytosol]
   Genes: g.240103.CDS.3090

66. Glycyl-L-methionine transport via ABC system
   ATP [cytosol] + Glycyl-L-methionine [extracellular space] + H2O [cytosol] → ADP [cytosol] + Glycyl-L-methionine [cytosol] + H+ [cytosol] + phosphate [cytosol]
   Genes: g.240103.CDS.3090

67. Glycyl-L-phenylalanine transport via ABC system
   ATP [cytosol] + Glycylphenylalanine [extracellular space] + H2O [cytosol] → ADP [cytosol] + Glycylphenylalanine [cytosol] + H+ [cytosol] + phosphate [cytosol]
   Genes: g.240103.CDS.3090

68. Glycyl-L-proline transport via ABC system
   ATP [cytosol] + Glycylproline [extracellular space] + H2O [cytosol] → ADP [cytosol] + Glycylproline [cytosol] + H+ [cytosol] + phosphate [cytosol]
   Genes: g.240103.CDS.3090

69. Glycyl-L-tyrosine transport via ABC system
   ATP [cytosol] + Glycyl-L-tyrosine [extracellular space] + H2O [cytosol] → ADP [cytosol] + Glycyl-L-tyrosine [cytosol] + H+ [cytosol] + phosphate [cytosol]
   Genes: g.240103.CDS.3090

70. Glycine Reversible Transport via Proton Symport
   Glycine [extracellular space] + H+ [extracellular space] ⇌ Glycine [cytosol] + H+ [cytosol]

71. glutathione transport
   Reduced glutathione [extracellular space] → Reduced glutathione [cytosol]

72. Transport of Guanine
   Guanine [extracellular space] ⇌ Guanine [cytosol]

73. guanine transport in via proton symport
   Guanine [extracellular space] + H+ [extracellular space] → Guanine [cytosol] + H+ [cytosol]

74. H2O Transport via Diffusion
   H2O [extracellular space] ⇌ H2O [cytosol]
   Genes: unknown gene

75. Heme transport via ABC system, EC 3.6.3.41
   ATP [cytosol] + H2O [cytosol] + Protoheme [extracellular space] → ADP [cytosol] + H+ [cytosol] + Protoheme [cytosol] + phosphate [cytosol]

76. Histamine transport out via proton symport
   H+ [cytosol] + histamium [cytosol] → H+ [extracellular space] + histamium [extracellular space]

77. L-histidine reversible transport via proton symport
   H+ [extracellular space] + L-histidine [extracellular space] ⇌ H+ [cytosol] + L-histidine [cytosol]

78. H+/K+ Gastric/Non-Gastric P-ATPase And ABC ATPase, EC 3.6.3.10, 3.6.3.12
   ATP [cytosol] + H2O [cytosol] + potassium [extracellular space] → ADP [cytosol] + H+ [extracellular space] + potassium [cytosol] + phosphate [cytosol]
   Genes: g.240103.CDS.2069

79. Inosine Transport in via Proton Symport, Reversible
   H+ [extracellular space] + Inosine [extracellular space] ⇌ H+ [cytosol] + Inosine [cytosol]
   Genes: g.240103.CDS.3017

80. L-leucine reversible transport via proton symport
   H+ [extracellular space] + L-leucine [extracellular space] ⇌ H+ [cytosol] + L-leucine [cytosol]

81. L-lysine reversible transport via proton symport
   H+ [extracellular space] + L-lysinium(1+) [extracellular space] ⇌ H+ [cytosol] + L-lysinium(1+) [cytosol]

82. maltose transport via ABC system, EC 3.6.3.19
   ATP [cytosol] + H2O [cytosol] + Maltose [extracellular space] → ADP [cytosol] + H+ [cytosol] + Maltose [cytosol] + phosphate [cytosol]

83. Malate transport via proton symport (2 H)
   2 H+ [extracellular space] + (S)-malate(2-) [extracellular space] → 2 H+ [cytosol] + (S)-malate(2-) [cytosol]
   Genes: g.240103.CDS.2266

84. mannose transport via ABC transporter
   ATP [cytosol] + H2O [cytosol] + D-Mannose [extracellular space] → ADP [cytosol] + H+ [cytosol] + D-Mannose [cytosol] + phosphate [cytosol]

85. L-methionyl-L-alanine transport via ABC system
   ATP [cytosol] + H2O [cytosol] + L-methionyl-L-alanine [extracellular space] → ADP [cytosol] + H+ [cytosol] + L-methionyl-L-alanine [cytosol] + phosphate [cytosol]
   Genes: g.240103.CDS.3090

86. D-methionine transport via ABC system
   ATP [cytosol] + H2O [cytosol] + D-Methionine [extracellular space] → ADP [cytosol] + H+ [cytosol] + D-Methionine [cytosol] + phosphate [cytosol]
   Genes: g.240103.CDS.1555 and unknown gene and g.240103.CDS.1685

87. L-methionine S-oxide transport via ABC system
   ATP [cytosol] + H2O [cytosol] + L-Methionine Sulfoxide [extracellular space] → ADP [cytosol] + H+ [cytosol] + L-Methionine Sulfoxide [cytosol] + phosphate [cytosol]
   Genes: g.240103.CDS.1685 and unknown gene and g.240103.CDS.1555

88. L-methionine-S-oxide reductase, reversible
   L-Methionine Sulfoxide + Reduced thioredoxin ⇌ H2O + L-methionine + Oxidized thioredoxin  (cytosol)
   Genes: g.240103.CDS.2170 or g.240103.CDS.1391

89. L-methionine reversible transport via proton symport
   H+ [extracellular space] + L-methionine [extracellular space] ⇌ H+ [cytosol] + L-methionine [cytosol]

90. L-methionine R-oxide transport via ABC system
   ATP [cytosol] + H2O [cytosol] + L-methionine-R-sulfoxide [extracellular space] → ADP [cytosol] + H+ [cytosol] + L-methionine-R-sulfoxide [cytosol] + phosphate [cytosol]
   Genes: unknown gene and g.240103.CDS.1555 and g.240103.CDS.1685

91. L-methionine transport via ABC system
   ATP [cytosol] + H2O [cytosol] + L-methionine [extracellular space] → ADP [cytosol] + H+ [cytosol] + L-methionine [cytosol] + phosphate [cytosol]
   Genes: unknown gene and g.240103.CDS.1555 and g.240103.CDS.1685

92. Menaquinone Secretion/ Uptake (Menaquinone 8)
   Menaquinone 8 [cytosol] ⇌ Menaquinone 8 [extracellular space]

93. manganese transport in via proton symport
   H+ [extracellular space] + Mn2+ [extracellular space] → H+ [cytosol] + Mn2+ [cytosol]
   Genes: unknown gene

94. Nicotinic acid transport by proton symport reversible
   H+ [cytosol] + Nicotinate [cytosol] ⇌ H+ [extracellular space] + Nicotinate [extracellular space]

95. Sodium Proton Antiporter (H:Na Is 1:1)
   H+ [extracellular space] + Sodium [cytosol] ⇌ H+ [cytosol] + Sodium [extracellular space]
   Genes: g.240103.CDS.2732

96. Nicotinamide transport by proton symport reversible
   H+ [cytosol] + Nicotinamide [cytosol] ⇌ H+ [extracellular space] + Nicotinamide [extracellular space]

97. Transport of Ammonium ion
   Ammonium [extracellular space] ⇌ Ammonium [cytosol]
   Genes: g.240103.CDS.755 or g.240103.CDS.821

98. nitrate transport via ABC system
   ATP [cytosol] + H2O [cytosol] + Nitrate [extracellular space] → ADP [cytosol] + H+ [cytosol] + Nitrate [cytosol] + phosphate [cytosol]
   Genes: g.240103.CDS.1603

99. O2 Transport (Diffusion)
   O2 [extracellular space] ⇌ O2 [cytosol]
   Genes: unknown gene

100. Fatty Acid Transport via Diffusion
   octadecenoate (n-C18:1) [extracellular space] ⇌ octadecenoate (n-C18:1) [cytosol]

101. L-phenylalanine reversible transport via proton symport
   H+ [extracellular space] + L-phenylalanine [extracellular space] ⇌ H+ [cytosol] + L-phenylalanine [cytosol]

102. phosphate transport via ABC system, EC 3.6.3.27
   ATP [cytosol] + H2O [cytosol] + phosphate [extracellular space] → ADP [cytosol] + H+ [cytosol] + 2 phosphate [cytosol]
   Genes: g.240103.CDS.1022 and g.240103.CDS.250 and g.240103.CDS.1189 and g.240103.CDS.1949

103. propionate transporter, irreversible
   propionate [cytosol] → propionate [extracellular space]

104. 3-phenylpropionate transport via proton symport, reversible
   H+ [extracellular space] + Phenylpropanoate [extracellular space] ⇌ H+ [cytosol] + Phenylpropanoate [cytosol]
   Genes: g.240103.CDS.2995

105. L-Proline Reversible Transport via Proton Symport
   H+ [extracellular space] + L-proline [extracellular space] ⇌ H+ [cytosol] + L-proline [cytosol]

106. Pyridoxamine transport via ECF transporter
   ATP [cytosol] + H2O [cytosol] + Pyridoxamine [extracellular space] → ADP [cytosol] + H+ [cytosol] + phosphate [cytosol] + Pyridoxamine [cytosol]

107. Pyridoxine transport via ECF transporter
   ATP [cytosol] + H2O [cytosol] + Pyridoxine [extracellular space] → ADP [cytosol] + H+ [cytosol] + phosphate [cytosol] + Pyridoxine [cytosol]

108. Pyridoxal transport via ECF transporter
   ATP [cytosol] + H2O [cytosol] + Pyridoxal [extracellular space] → ADP [cytosol] + H+ [cytosol] + phosphate [cytosol] + Pyridoxal [cytosol]

109. Transport of Pyruvate Reversible via Proton Symport
   H+ [extracellular space] + pyruvate [extracellular space] ⇌ H+ [cytosol] + pyruvate [cytosol]

110. Ubiquinone-8 uptake via ABC transporter
   ATP [cytosol] + H2O [cytosol] + Ubiquinone-8 [extracellular space] → ADP [cytosol] + H+ [cytosol] + phosphate [cytosol] + Ubiquinone-8 [cytosol]

111. D-ribose transport via ABC system, EC 3.6.3.17
   ATP [cytosol] + H2O [cytosol] + D-ribose [extracellular space] → ADP [cytosol] + H+ [cytosol] + phosphate [cytosol] + D-ribose [cytosol]

112. L-serine reversible transport via proton symport
   H+ [extracellular space] + L-serine [extracellular space] ⇌ H+ [cytosol] + L-serine [cytosol]

113. Siroheme transport via ABC system
   ATP [cytosol] + H2O [cytosol] + Siroheme [extracellular space] → ADP [cytosol] + H+ [cytosol] + phosphate [cytosol] + Siroheme [cytosol]

114. sulfate transport in via proton symport
   H+ [extracellular space] + sulfate [extracellular space] ⇌ H+ [cytosol] + sulfate [cytosol]
   Genes: unknown gene

115. spermidine transport via ABC system, EC 3.6.3.31
   ATP [cytosol] + H2O [cytosol] + Spermidine [extracellular space] → ADP [cytosol] + H+ [cytosol] + phosphate [cytosol] + Spermidine [cytosol]
   Genes: unknown gene

116. Dopamine transport out via proton symport
   H+ [cytosol] + serotonin(1+) [cytosol] → H+ [extracellular space] + serotonin(1+) [extracellular space]

117. sucrose transport in via proton symport
   H+ [extracellular space] + Sucrose [extracellular space] → H+ [cytosol] + Sucrose [cytosol]

118. taurine transport via ABC system, EC 3.6.3.36
   ATP [cytosol] + H2O [cytosol] + Taurine [extracellular space] → ADP [cytosol] + H+ [cytosol] + phosphate [cytosol] + Taurine [cytosol]
   Genes: g.240103.CDS.1603

119. Thymidine Transport in via Proton Symport Reversible
   H+ [extracellular space] + Thymidine [extracellular space] ⇌ H+ [cytosol] + Thymidine [cytosol]
   Genes: g.240103.CDS.3017

120. thiamine transport via ABC system
   ATP [cytosol] + H2O [cytosol] + Thiamin [extracellular space] → ADP [cytosol] + H+ [cytosol] + phosphate [cytosol] + Thiamin [cytosol]

121. L-threonine reversible transport via proton symport
   H+ [extracellular space] + L-threonine [extracellular space] ⇌ H+ [cytosol] + L-threonine [cytosol]

122. Tryptamine transport out via proton symport
   H+ [cytosol] + tryptaminium [cytosol] → H+ [extracellular space] + tryptaminium [extracellular space]

123. Tyramine transport in via proton symport reversible
   H+ [extracellular space] + tyraminium [extracellular space] ⇌ H+ [cytosol] + tyraminium [cytosol]

124. L-tyrosine reversible transport via proton symport
   H+ [extracellular space] + L-tyrosine [extracellular space] ⇌ H+ [cytosol] + L-tyrosine [cytosol]

125. uracil transport in via proton symport
   H+ [extracellular space] + uracil [extracellular space] → H+ [cytosol] + uracil [cytosol]

126. Uridine Transport in via Proton Symport Reversible
   H+ [extracellular space] + Uridine [extracellular space] ⇌ H+ [cytosol] + Uridine [cytosol]
   Genes: g.240103.CDS.3017

127. L-valine reversible transport via proton symport
   H+ [extracellular space] + L-valine [extracellular space] ⇌ H+ [cytosol] + L-valine [cytosol]

128. D-xylose transport via ABC system
   ATP [cytosol] + H2O [cytosol] + aldehydo-D-xylose [extracellular space] → ADP [cytosol] + H+ [cytosol] + phosphate [cytosol] + aldehydo-D-xylose [cytosol]

129. Major Facilitator (Mfs) Tcdb:2.A.18.6.3
   L-glutamate(1-) [extracellular space] + Sodium [extracellular space] → L-glutamate(1-) [cytosol] + Sodium [cytosol]
   Genes: g.240103.CDS.587 or g.240103.CDS.2880 or g.240103.CDS.674

130. Major Facilitator(MFS) TCDB:2.A.1.14.6
   Chloride [extracellular space] ⇌ Chloride [cytosol]
   Genes: unknown gene

131. L-aspartate transport via ABC system, EC 3.6.3.21
   L-aspartate(1-) [extracellular space] + ATP [cytosol] + H2O [cytosol] → ADP [cytosol] + L-aspartate(1-) [cytosol] + H+ [cytosol] + phosphate [cytosol]
   Genes: g.240103.CDS.1429 and unknown gene and g.240103.CDS.628 and unknown gene

132. Aspartate transport via proton symport (2 H)
   L-aspartate(1-) [extracellular space] + 2 H+ [extracellular space] ⇌ L-aspartate(1-) [cytosol] + 2 H+ [cytosol]
   Genes: g.240103.CDS.2266

133. Diffusion of Aspartate into Blood
   L-aspartate(1-) [cytosol] → L-aspartate(1-) [extracellular space]

134. cobalt transport in/out via permease (no H+)
   Co2+ [cytosol] ⇌ Co2+ [extracellular space]
   Genes: g.240103.CDS.1383

135. Cobalt transport via ABC system
   ATP [cytosol] + Co2+ [extracellular space] + H2O [cytosol] → ADP [cytosol] + Co2+ [cytosol] + H+ [cytosol] + phosphate [cytosol]

136. Fumarate transport via diffusion
   Fumarate [cytosol] ⇌ Fumarate [extracellular space]

137. Fumarate transport via proton symport (2 H)
   Fumarate [extracellular space] + 2 H+ [extracellular space] → Fumarate [cytosol] + 2 H+ [cytosol]
   Genes: g.240103.CDS.2266

138. magnesium transport via ABC system, EC 3.6.3.2
   ATP [cytosol] + H2O [cytosol] + magnesium [extracellular space] → ADP [cytosol] + H+ [cytosol] + magnesium [cytosol] + phosphate [cytosol]
   Genes: unknown gene

139. magnesium transport in/out via permease (no H+)
   magnesium [cytosol] ⇌ magnesium [extracellular space]
   Genes: g.240103.CDS.287 or g.240103.CDS.1383

140. Succinate transport via diffusion
   Succinate [cytosol] ⇌ Succinate [extracellular space]

141. succinate transport via proton symport (2 H)
   2 H+ [extracellular space] + Succinate [extracellular space] → 2 H+ [cytosol] + Succinate [cytosol]
   Genes: g.240103.CDS.2266

Genes: g.240103.CDS.3017, g.240103.CDS.2279, g.240103.CDS.2505, g.240103.CDS.2398, g.240103.CDS.48, g.240103.CDS.3090, g.240103.CDS.1429, g.240103.CDS.628, g.240103.CDS.2266, g.240103.CDS.2035, g.240103.CDS.1801, g.240103.CDS.2604, g.240103.CDS.1383, g.240103.CDS.2036, g.240103.CDS.938, g.240103.CDS.46, g.240103.CDS.674, g.240103.CDS.587, g.240103.CDS.2069, g.240103.CDS.1555, g.240103.CDS.1685, g.240103.CDS.2170, g.240103.CDS.1391, g.240103.CDS.287, g.240103.CDS.2732, g.240103.CDS.755, g.240103.CDS.821, g.240103.CDS.1603, g.240103.CDS.1022, g.240103.CDS.250, g.240103.CDS.1189, g.240103.CDS.1949, g.240103.CDS.2995, g.240103.CDS.2880, g.240103.CDS.2489, g.240103.CDS.1399